One subsystem of 458253.0 (lanl/friendlyNets), a genome-scale metabolic model of uncultured Coprococcus sp.: 5 reactions and 9 genes.
The model file names no subsystems; reactions are grouped by the subsystem or pathway that their identifiers have in BiGG, VMH, KEGG or MetaCyc, so a group may be only a fragment of its pathway.

1. dTTP:alpha-D-glucose-1-phosphate thymidylyltransferase, EC 2.7.7.24
   Glucose-1-phosphate + TTP -> PPi + dTDPglucose  (cytosol)
   Genes: SCI12249.1 or SCH20338.1

2. dTDPglucose 4,6-hydro-lyase, EC 4.2.1.46
   dTDPglucose -> H2O + dTDP-4-oxo-6-deoxy-D-glucose  (cytosol)
   Genes: SCH20294.1 or SCI12294.1

3. dTDP-4-dehydro-6-deoxy-D-glucose 3,5-epimerase, EC 5.1.3.13
   dTDP-4-oxo-6-deoxy-D-glucose <-> dTDP-4-oxo-L-rhamnose  (cytosol)
   Genes: SCI12356.1 or SCH20174.1

4. dTDP-6-deoxy-L-mannose:NADP+ 4-oxidoreductase, EC 1.1.1.133
   dTDP-rhamnose + NADP <-> NADPH + H+ + dTDP-4-oxo-L-rhamnose  (cytosol)
   Genes: SCH20219.1 or SCI12328.1

5. ATP:D-glucose 6-phosphotransferase, EC 2.7.1.1, 2.7.1.2
   ATP + D-Glucose -> ADP + H+ + D-glucose-6-phosphate  (cytosol)
   Genes: SCH24548.1

Genes: SCI12356.1, SCH20174.1, SCH20294.1, SCI12294.1, SCI12249.1, SCH20338.1, SCH24548.1, SCH20219.1, SCI12328.1

Subsystem: Streptomycin biosynthesis